Cardiolipin Biosynthesis CL(11:0/11:0/i-20:0/i-24:0) (SMP0182957)

Organism: Homo sapiens
Category: Metabolite Pathway / Metabolic

Reactions among these elements:
1. Dihydroxyacetone phosphate + NADH => Glycerol 3-phosphate + NAD; enzyme: Glycerol-3-phosphate dehydrogenase [NAD(+)], cytoplasmic (GPD1)

Proteins:
Glycerol-3-phosphate dehydrogenase [NAD(+)], cytoplasmic (GPD1, P21695); 1-Acyl-sn-glycerol-3-phosphate acyltransferase epsilon (AGPAT5, Q9NUQ2); Phosphatidate cytidylyltransferase 2 (CDS2, O95674); CDP-diacylglycerol--glycerol-3-phosphate 3-phosphatidyltransferase, mitochondrial (PGS1, Q32NB8); Phosphatidylglycerophosphatase and protein-tyrosine phosphatase 1 (PTPMT1, Q8WUK0); Cardiolipin synthase (CRLS1, Q9UJA2); Glycerol-3-phosphate acyltransferase

Genes in the diagram:
GPAM

Metabolites:
CDP-DG(i-20:0/i-24:0); Coenzyme A; Cytidine monophosphate; Cytidine triphosphate; Dihydroxyacetone phosphate; Glycerol 3-phosphate; Hydrogen Ion; NAD; NADH; PG(16:0/16:0); Phosphate; Pyrophosphate; Undecanoyl-CoA; Water

Description:
Cardiolipin (CL) is an important component of the inner mitochondrial membrane where it constitutes about 20% of the total lipid composition. It is essential for the optimal function of numerous enzymes that are involved in mitochondrial energy metabolism (Wikipedia). Cardiolipin biosynthesis occurs mainly in the mitochondria, but there also exists an alternative synthesis route for CDP-diacylglycerol that takes place in the endoplasmic reticulum. This second route may supplement this pathway. All membrane-localized enzymes are coloured dark green in the image. First, dihydroxyacetone phosphate (or glycerone phosphate) from glycolysis is used by the cytosolic enzyme glycerol-3-phosphate dehydrogenase [NAD(+)] to synthesize sn-glycerol 3-phosphate. Second, the mitochondrial outer membrane enzyme glycerol-3-phosphate acyltransferase esterifies an acyl-group to the sn-1 position of sn-glycerol 3-phosphate to form 1-acyl-sn-glycerol 3-phosphate (lysophosphatidic acid or LPA). Third, the enzyme 1-acyl-sn-glycerol-3-phosphate acyltransferase converts LPA into phosphatidic acid (PA or 1,2-diacyl-sn-glycerol 3-phosphate) by esterifying an acyl-group to the sn-2 position of the glycerol backbone. PA is then transferred to the inner mitochondrial membrane to continue cardiolipin synthesis. Fourth, magnesium-dependent phosphatidate cytidylyltransferase catalyzes the conversion of PA into CDP-diacylglycerol. Fifth, CDP-diacylglycerol--glycerol-3-phosphate 3-phosphatidyltransferase synthesizes phosphatidylglycerophosphate (PGP). Sixth, phosphatidylglycerophosphatase and protein-tyrosine phosphatase dephosphorylates PGP to form phosphatidylglycerol (PG). Last, cardiolipin synthase catalyzes the synthesis of cardiolipin by transferring a phosphatidyl group from a second CDP-diacylglycerol to PG. It requires a divalent metal cation cofactor.

References:
PMID 16678169, PMID 21173190, PMID 22409430, PMID 18238778, PMID 16460752, PMID 24549054, PMID 7772607, PMID 14702039, PMID 17974005